A KEGG organism pathway
Organism: Elizabethkingia anophelis JM-87 (Prokaryotes > Bacteria > Bacteroidota > Elizabethkingia)
The steps and any description are KEGG's general ones. This genome's genes are matched to them by orthology.

Genes
BBD30_14245: aminopeptidase [K01372; EC 3.4.22.40]
BBD30_04945: histidine ammonia-lyase [K01745; EC 4.3.1.3]

Name of this pathway: Cornified envelope formation - Elizabethkingia anophelis JM-87
KEGG pathway een04382
Class: Organismal Systems > Development and regeneration
